One subsystem of AGORA2 Pseudomonas aeruginosa PA21 ST175, a genome-scale metabolic model of Pseudomonas aeruginosa PA21 ST175, version 2.01: 23 reactions and 29 genes.
Reactions are grouped by the subsystem they have in other AGORA2 strains.

reaction | equation | compartment | EC | gene rule | PMID
5-dehydro-D-gluconate reductase | 5-Dehydro-D-gluconate + H+ + NADPH <=> D-gluconate + NADP+ | cytoplasm | 1.1.1.69 | H123_RS25970 | -
gluconate 2-dehydrogenase (acceptor) | FAD + D-gluconate => 2-Dehydro-D-gluconate + FADH2 | cytoplasm | 1.1.99.3 | H123_RS28805 or H123_RS28810 or H123_RS28800 | -
D-Glucono-1,5-lactone lactonohydrolase | Gluconolactone + H2O <=> D-gluconate + H+ | cytoplasm | 3.1.1.17 | WP_003082649.1 | -
gluconokinase | ATP + D-gluconate => 6-Phospho-D-gluconate + ADP + H+ | cytoplasm | 2.7.1.12 | WP_003107130.1 or H123_RS24495 or WP_003107130.1 or H123_RS24495 | -
6-phosphogluconate dehydratase | 6-Phospho-D-gluconate => 2-Dehydro-3-deoxy-D-gluconate 6-phosphate + H2O | cytoplasm | 4.2.1.12 | 1285581.3.1315_2.peg | -
2-dehydro-3-deoxy-phosphogluconate aldolase | 2-Dehydro-3-deoxy-D-gluconate 6-phosphate => Glyceraldehyde 3-phosphate + Pyruvate | cytoplasm | 4.1.2.14 | - | -
Transaldolase | Glyceraldehyde 3-phosphate + Sedoheptulose 7-phosphate <=> D-Erythrose 4-phosphate + D-Fructose 6-phosphate | cytoplasm | 2.2.1.2 | 1285581.3.3029_41.peg | -
Sedoheptulose 1,7-bisphosphate D-glyceraldehyde-3-phosphate-lyase | Sedoheptulose 1,7-bisphosphate <=> Dihydroxyacetone phosphate + D-Erythrose 4-phosphate | cytoplasm | 4.1.2.13 | H123_RS14015 | -
Transketolase | D-Erythrose 4-phosphate + D-xylulose 5-phosphate(2-) <=> D-Fructose 6-phosphate + Glyceraldehyde 3-phosphate | cytoplasm | 2.2.1.1 | 1285581.3.2836_42.peg | -
D-xylulose-5-phosphate:thiamin diphosphate glycolaldehydetransferase | H+ + Thiamine diphosphate + D-xylulose 5-phosphate(2-) <=> alpha,beta-Dihydroxyethyl-ThDP + Glyceraldehyde 3-phosphate | cytoplasm | - | WP_003102816.1 | -
Transketolase | alpha-D-Ribose 5-phosphate + D-xylulose 5-phosphate(2-) <=> Glyceraldehyde 3-phosphate + Sedoheptulose 7-phosphate | cytoplasm | 2.2.1.1 | 1285581.3.2836_42.peg | -
Deoxyribokinase | ATP + 2-deoxy-D-ribose => 2-deoxy-D-ribose 5-phosphate(2-) + ADP + H+ | cytoplasm | 2.7.1.15 | WP_003102340.1 or H123_RS28100 | -
glucose 6-phosphate dehydrogenase | D-Glucose 6-phosphate + NADP+ => 6-phospho-D-glucono-1,5-lactone + H+ + NADPH | cytoplasm | - | H123_RS27035 or H123_RS19325 or WP_003096859.1 or WP_003113442.1 | -
6-Phosphogluconolactonase | 6-phospho-D-glucono-1,5-lactone + H2O => 6-Phospho-D-gluconate + H+ | cytoplasm | 3.1.1.31 | 1285581.3.5501_31.peg | -
Glucose dehydrogenase (ubiquinone-8 as acceptor), periplasmatic | D-glucose [periplasm] + H2O [periplasm] + Ubiquinone-8 [cytoplasm] => D-gluconate [periplasm] + H+ [periplasm] + Ubiquinol-8 [cytoplasm] | several | - | - | -
beta-D-Glucose:quinone 1-oxoreductase (menaquinone) | beta D-glucose + Menaquinone 8 <=> Gluconolactone + Menaquinol 8 | cytoplasm | - | 1285581.3.5822_17.peg | -
beta-D-Glucose:quinone 1-oxoreductase (ubiquinone), irreversible | beta D-glucose + Ubiquinone-8 => Gluconolactone + Ubiquinol-8 | cytoplasm | - | 1285581.3.5822_17.peg | -
Ribokinase | ATP + D-ribose => ADP + H+ + alpha-D-Ribose 5-phosphate | cytoplasm | 2.7.1.15 | H123_RS28100 or WP_003102340.1 | -
Phosphoribosylpyrophosphate Synthetase | ATP + alpha-D-Ribose 5-phosphate <=> AMP + H+ + 5-Phospho-alpha-D-ribose 1-diphosphate | cytoplasm | 2.7.6.1 | H123_RS29245 or WP_003099281.1 | -
Ribose-5-Phosphate Isomerase | alpha-D-Ribose 5-phosphate <=> D-ribulose 5-phosphate(2-) | cytoplasm | 5.3.1.6 | 1285581.3.2605_39.peg | -
Ribulose 5-Phosphate 3-Epimerase | D-ribulose 5-phosphate(2-) <=> D-xylulose 5-phosphate(2-) | cytoplasm | 5.1.3.1 | WP_003085122.1 or H123_RS14285 or H123_RS10380 or WP_003105520.1 | -
D-Xylulose 5-phosphate D-glyceraldehyde-3-phosphate-lyase | phosphate + D-xylulose 5-phosphate(2-) => Acetyl phosphate + Glyceraldehyde 3-phosphate + H2O | cytoplasm | 4.1.2.22 | H123_RS04490 | -
Xylulokinase | ATP + D-xylulose => ADP + H+ + D-xylulose 5-phosphate(2-) | cytoplasm | 2.7.1.17 | H123_RS24605 | -

Genes: H123_RS25970, H123_RS28805, H123_RS28810, H123_RS28800, WP_003102340.1, H123_RS28100, 1285581.3.1315_2.peg, H123_RS14015, WP_003082649.1, H123_RS27035, H123_RS19325, WP_003096859.1, WP_003113442.1, WP_003107130.1, H123_RS24495, 1285581.3.5822_17.peg, 1285581.3.5501_31.peg, H123_RS29245, WP_003099281.1, WP_003085122.1, H123_RS14285, H123_RS10380, WP_003105520.1, 1285581.3.2605_39.peg, 1285581.3.3029_41.peg, WP_003102816.1, 1285581.3.2836_42.peg, H123_RS04490, H123_RS24605

Subsystem: Pentose phosphate pathway